# Biosynthesis of cofactors - Streptomyces noursei ATCC 11455 (part 2 of 2)
KEGG pathway snr01240
Organism: Streptomyces noursei ATCC 11455 (Prokaryotes > Bacteria > Actinomycetota > Streptomyces)
The steps and any description are KEGG's general ones. This genome's genes are matched to them by orthology.

Riboflavin biosynthesis, plants and bacteria, GTP => riboflavin/FMN/FAD (module M00125, partly present)
1. GTP => 2,5-Diamino-6-(5-phospho-D-ribosylamino)pyrimidin-4(3H)-one. GTP + 4 H2O <=> Formate + 2,5-Diamino-6-(5-phospho-D-ribosylamino)pyrimidin-4(3H)-one + 2 Orthophosphate (R00425, EC 3.5.4.25). Catalysed by GTP cyclohydrolase II: ribA (SNOUR_35095); 3,4-dihydroxy 2-butanone 4-phosphate synthase / GTP cyclohydrolase II: ribBA (SNOUR_33235).
2. 2,5-Diamino-6-(5-phospho-D-ribosylamino)pyrimidin-4(3H)-one => 5-Amino-6-(5'-phosphoribosylamino)uracil. 2,5-Diamino-6-(5-phospho-D-ribosylamino)pyrimidin-4(3H)-one + H2O <=> 5-Amino-6-(5'-phosphoribosylamino)uracil + Ammonia (R03459, EC 3.5.4.26). Catalysed by diaminohydroxyphosphoribosylaminopyrimidine deaminase / 5-amino-6-(5-phosphoribosylamino)uracil reductase: SNOUR_33220, SNOUR_35085.
3. 5-Amino-6-(5'-phosphoribosylamino)uracil => 5-Amino-6-(5'-phospho-D-ribitylamino)uracil. 5-Amino-6-(5'-phospho-D-ribitylamino)uracil + NADP+ <=> 5-Amino-6-(5'-phosphoribosylamino)uracil + NADPH + H+ (R03458, EC 1.1.1.193). Catalysed by diaminohydroxyphosphoribosylaminopyrimidine deaminase / 5-amino-6-(5-phosphoribosylamino)uracil reductase: SNOUR_33220, SNOUR_35085.
4. 5-Amino-6-(5'-phospho-D-ribitylamino)uracil => 5-Amino-6-(1-D-ribitylamino)uracil. Reaction R07280. No gene is listed for this step.
5. New starting compound: D-Ribulose 5-phosphate => L-3,4-Dihydroxybutan-2-one 4-phosphate. D-Ribulose 5-phosphate <=> L-3,4-Dihydroxybutan-2-one 4-phosphate + Formate (R07281, EC 4.1.99.12). Catalysed by 3,4-dihydroxy 2-butanone 4-phosphate synthase / GTP cyclohydrolase II: ribBA.
6. 5-Amino-6-(1-D-ribitylamino)uracil + L-3,4-Dihydroxybutan-2-one 4-phosphate => 6,7-Dimethyl-8-(D-ribityl)lumazine. 5-Amino-6-(1-D-ribitylamino)uracil + L-3,4-Dihydroxybutan-2-one 4-phosphate <=> 6,7-Dimethyl-8-(D-ribityl)lumazine + 2 H2O + Orthophosphate (R04457, EC 2.5.1.78). Catalysed by 6,7-dimethyl-8-ribityllumazine synthase: ribH (SNOUR_33240).
7. 6,7-Dimethyl-8-(D-ribityl)lumazine => Riboflavin. 2 6,7-Dimethyl-8-(D-ribityl)lumazine <=> Riboflavin + 5-Amino-6-(1-D-ribitylamino)uracil (R00066, EC 2.5.1.9). Catalysed by riboflavin synthase: ribE (SNOUR_33225).
8. Riboflavin => FMN. ATP + Riboflavin <=> ADP + FMN (R00549, EC 2.7.1.26). Catalysed by riboflavin kinase / FMN adenylyltransferase: ribF (SNOUR_13275).
9. FMN => FAD. ATP + FMN <=> Diphosphate + FAD (R00161, EC 2.7.7.2). Catalysed by riboflavin kinase / FMN adenylyltransferase: ribF.

Thiamine biosynthesis, prokaryotes, AIR (+ DXP/glycine) => TMP/TPP (module M00895, partly present)
1. Sulfur-carrier protein => Adenylyl-[sulfur-carrier protein]. Reaction R07459. No gene is listed for this step.
2. Adenylyl-[sulfur-carrier protein] => Thiocarboxy-[sulfur-carrier protein]. [Enzyme]-S-sulfanylcysteine + Adenylyl-[sulfur-carrier protein] + Reduced acceptor <=> AMP + Thiocarboxy-[sulfur-carrier protein] + [Enzyme]-cysteine + Acceptor (R07461, EC 2.8.1.4). Catalysed by tRNA uracil 4-sulfurtransferase: SNOUR_04420, SNOUR_36965.
3. New starting compound: Glycine => Iminoglycine. Glycine + Oxygen <=> Iminoglycine + Hydrogen peroxide (R07463, EC 1.4.3.19). Catalysed by glycine oxidase: SNOUR_29820.
4. 1-Deoxy-D-xylulose 5-phosphate + Iminoglycine + Thiocarboxy-[sulfur-carrier protein] => 2-[(2R,5Z)-2-Carboxy-4-methylthiazol-5(2H)-ylidene]ethyl phosphate. 1-Deoxy-D-xylulose 5-phosphate + Iminoglycine + Thiocarboxy-[sulfur-carrier protein] <=> 2-[(2R,5Z)-2-Carboxy-4-methylthiazol-5(2H)-ylidene]ethyl phosphate + Sulfur-carrier protein + 2 H2O (R10247, EC 2.8.1.10). Catalysed by thiazole synthase: thiG (SNOUR_29810).
5. 2-[(2R,5Z)-2-Carboxy-4-methylthiazol-5(2H)-ylidene]ethyl phosphate => 2-(2-Carboxy-4-methylthiazol-5-yl)ethyl phosphate. Reaction R09977. No gene is listed for this step.
6. New starting compound: Aminoimidazole ribotide => 4-Amino-2-methyl-5-(phosphooxymethyl)pyrimidine. Aminoimidazole ribotide + S-Adenosyl-L-methionine <=> 4-Amino-2-methyl-5-(phosphooxymethyl)pyrimidine + 5'-Deoxyadenosine + L-Methionine + Formate + CO (R03472, EC 4.1.99.17). Catalysed by phosphomethylpyrimidine synthase: thiC (SNOUR_20685).
7. 4-Amino-2-methyl-5-(phosphooxymethyl)pyrimidine => 4-Amino-5-hydroxymethyl-2-methylpyrimidine diphosphate. ATP + 4-Amino-2-methyl-5-(phosphooxymethyl)pyrimidine <=> ADP + 4-Amino-5-hydroxymethyl-2-methylpyrimidine diphosphate (R04509, EC 2.7.4.7). Catalysed by hydroxymethylpyrimidine/phosphomethylpyrimidine kinase: thiD (SNOUR_13785).
8. 4-Amino-5-hydroxymethyl-2-methylpyrimidine diphosphate + 2-(2-Carboxy-4-methylthiazol-5-yl)ethyl phosphate => Thiamin monophosphate. 4-Amino-5-hydroxymethyl-2-methylpyrimidine diphosphate + 2-(2-Carboxy-4-methylthiazol-5-yl)ethyl phosphate <=> Thiamin monophosphate + Diphosphate + CO2 (R10712, EC 2.5.1.3). Catalysed by thiamine-phosphate pyrophosphorylase: thiE (SNOUR_29835).
9. Thiamin monophosphate => Thiamin diphosphate. ATP + Thiamin monophosphate <=> ADP + Thiamin diphosphate (R00617, EC 2.7.4.16). Catalysed by thiamine-monophosphate kinase: thiL (SNOUR_13790).

De novo pyrimidine biosynthesis, glutamine (+ PRPP) => UMP (module M00051, partly present)
1. L-Glutamine => Carbamoyl phosphate. 2 ATP + L-Glutamine + HCO3- + H2O <=> 2 ADP + Orthophosphate + L-Glutamate + Carbamoyl phosphate (R00575, EC 6.3.5.5). Catalysed by carbamoyl-phosphate synthase large subunit: SNOUR_07230, SNOUR_33050; carbamoyl-phosphate synthase small subunit: SNOUR_07225, SNOUR_33045.
2. Carbamoyl phosphate => N-Carbamoyl-L-aspartate. Carbamoyl phosphate + L-Aspartate <=> Orthophosphate + N-Carbamoyl-L-aspartate (R01397, EC 2.1.3.2). Catalysed by aspartate carbamoyltransferase catalytic subunit: pyrB (SNOUR_33030).
3. N-Carbamoyl-L-aspartate => (S)-Dihydroorotate. (S)-Dihydroorotate + H2O <=> N-Carbamoyl-L-aspartate (R01993, EC 3.5.2.3). Catalysed by dihydroorotase: pyrC (SNOUR_33035).
4. (S)-Dihydroorotate => Orotate. (S)-Dihydroorotate + Quinone <=> Orotate + Hydroquinone (R01868, EC 1.3.5.2). Catalysed by dihydroorotate dehydrogenase: pyrD (SNOUR_33055).
5. Orotate + 5-Phospho-alpha-D-ribose 1-diphosphate => Orotidine 5'-phosphate. Orotidine 5'-phosphate + Diphosphate <=> Orotate + 5-Phospho-alpha-D-ribose 1-diphosphate (R01870, EC 2.4.2.10). Catalysed by orotate phosphoribosyltransferase: pyrE (SNOUR_22105).
6. Orotidine 5'-phosphate => UMP. Orotidine 5'-phosphate <=> UMP + CO2 (R00965, EC 4.1.1.23). Catalysed by orotidine-5'-phosphate decarboxylase: pyrF (SNOUR_33060).

Pimeloyl-ACP biosynthesis, BioC-BioH pathway, malonyl-ACP => pimeloyl-ACP (module M00572, partly present)
1. Malonyl-[acyl-carrier protein] => Malonyl-[acp] methyl ester. Reaction R09543. No gene is listed for this step.
2. Malonyl-[acp] methyl ester => 3-Ketoglutaryl-[acp] methyl ester. Malonyl-[acp] methyl ester + Malonyl-[acyl-carrier protein] <=> 3-Ketoglutaryl-[acp] methyl ester + CO2 + Acyl-carrier protein (R10115, EC 2.3.1.179). Catalysed by 3-oxoacyl-[acyl-carrier-protein] synthase II: SNOUR_18680, SNOUR_18690, SNOUR_28260, SNOUR_40870, SNOUR_41625.
3. 3-Ketoglutaryl-[acp] methyl ester => 3-Hydroxyglutaryl-[acp] methyl ester. 3-Ketoglutaryl-[acp] methyl ester + NADPH + H+ <=> 3-Hydroxyglutaryl-[acp] methyl ester + NADP+ (R10116, EC 1.1.1.100). Catalysed by 3-oxoacyl-[acyl-carrier protein] reductase: SNOUR_05460, SNOUR_11740, SNOUR_15300, SNOUR_18665, SNOUR_31050, SNOUR_32090, SNOUR_34890, SNOUR_36035, SNOUR_36985, SNOUR_37010, SNOUR_38110, SNOUR_39040, SNOUR_39590.
4. 3-Hydroxyglutaryl-[acp] methyl ester => Enoylglutaryl-[acp] methyl ester. 3-Hydroxyglutaryl-[acp] methyl ester <=> Enoylglutaryl-[acp] methyl ester + H2O (R10117, EC 4.2.1.59). Catalysed by 3-hydroxyacyl-[acyl-carrier-protein] dehydratase: SNOUR_40875.
5. Enoylglutaryl-[acp] methyl ester => Glutaryl-[acp] methyl ester. Reaction R10118. No gene is listed for this step.
6. Glutaryl-[acp] methyl ester => 3-Ketopimeloyl-[acp] methyl ester. Glutaryl-[acp] methyl ester + Malonyl-[acyl-carrier protein] <=> 3-Ketopimeloyl-[acp] methyl ester + CO2 + Acyl-carrier protein (R10119, EC 2.3.1.179). Catalysed by 3-oxoacyl-[acyl-carrier-protein] synthase II: SNOUR_18680, SNOUR_18690, SNOUR_28260, SNOUR_40870, SNOUR_41625.
7. 3-Ketopimeloyl-[acp] methyl ester => 3-Hydroxypimeloyl-[acp] methyl ester. 3-Ketopimeloyl-[acp] methyl ester + NADPH + H+ <=> 3-Hydroxypimeloyl-[acp] methyl ester + NADP+ (R10120, EC 1.1.1.100). Catalysed by 3-oxoacyl-[acyl-carrier protein] reductase: SNOUR_05460, SNOUR_11740, SNOUR_15300, SNOUR_18665, SNOUR_31050, SNOUR_32090, SNOUR_34890, SNOUR_36035, SNOUR_36985, SNOUR_37010, SNOUR_38110, SNOUR_39040, SNOUR_39590.
8. 3-Hydroxypimeloyl-[acp] methyl ester => Enoylpimeloyl-[acp] methyl ester. 3-Hydroxypimeloyl-[acp] methyl ester <=> Enoylpimeloyl-[acp] methyl ester + H2O (R10121, EC 4.2.1.59). Catalysed by 3-hydroxyacyl-[acyl-carrier-protein] dehydratase: SNOUR_40875.
9. Enoylpimeloyl-[acp] methyl ester => Pimeloyl-[acyl-carrier protein] methyl ester. Reaction R10122. No gene is listed for this step.
10. Pimeloyl-[acyl-carrier protein] methyl ester => Pimeloyl-[acyl-carrier protein]. Reaction R09725. No gene is listed for this step.

NAD biosynthesis, tryptophan => quinolinate => NAD (module M00912, partly present)
1. L-Tryptophan => L-Formylkynurenine. L-Tryptophan + Oxygen <=> L-Formylkynurenine (R00678, EC 1.13.11.11). Catalysed by tryptophan 2,3-dioxygenase: SNOUR_22125.
2. L-Formylkynurenine => L-Kynurenine. Reaction R01959. No gene is listed for this step.
3. L-Kynurenine => 3-Hydroxy-L-kynurenine. Reaction R01960. No gene is listed for this step.
4. 3-Hydroxy-L-kynurenine => 3-Hydroxyanthranilate. 3-Hydroxy-L-kynurenine + H2O <=> 3-Hydroxyanthranilate + L-Alanine (R02668, EC 3.7.1.3). Catalysed by kynureninase: SNOUR_22130.
5. 3-Hydroxyanthranilate => 2-Amino-3-carboxymuconate semialdehyde. Reaction R02665. No gene is listed for this step.
6. 2-Amino-3-carboxymuconate semialdehyde => Quinolinate. Quinolinate + H2O <=> 2-Amino-3-carboxymuconate semialdehyde (R04293). Non-enzymatic.
7. Quinolinate => Nicotinate D-ribonucleotide. Reaction R03348 (nadC), as in step 3 of module M00115.
8. Nicotinate D-ribonucleotide => Deamino-NAD+. Reaction R03005 (nadD), as in step 4 of module M00115.
9. Deamino-NAD+ => NAD+. Reaction R00189 (nadE), as in step 5 of module M00115. Alternatively: Reaction R00257 (SNOUR_29230), as in step 5 of module M00115.

Pantothenate biosynthesis, valine/L-aspartate => pantothenate (module M00119, partly present)
1. L-Valine <=> 3-Methyl-2-oxobutanoic acid. L-Valine + 2-Oxoglutarate <=> 3-Methyl-2-oxobutanoic acid + L-Glutamate (R01214, EC 2.6.1.42). Catalysed by branched-chain amino acid aminotransferase: SNOUR_12620, SNOUR_14000, SNOUR_32725.
2. 3-Methyl-2-oxobutanoic acid => 2-Dehydropantoate. 5,10-Methylenetetrahydrofolate + 3-Methyl-2-oxobutanoic acid + H2O <=> Tetrahydrofolate + 2-Dehydropantoate (R01226, EC 2.1.2.11). Catalysed by 3-methyl-2-oxobutanoate hydroxymethyltransferase: panB (SNOUR_29205).
3. 2-Dehydropantoate => (R)-Pantoate. (R)-Pantoate + NADP+ <=> 2-Dehydropantoate + NADPH + H+ (R02472, EC 1.1.1.169). Catalysed by 2-dehydropantoate 2-reductase: SNOUR_36460.
4. New starting compound: L-Aspartate => beta-Alanine. Reaction R00489. No gene is listed for this step.
5. (R)-Pantoate + beta-Alanine => Pantothenate. ATP + (R)-Pantoate + beta-Alanine <=> AMP + Diphosphate + Pantothenate (R02473, EC 6.3.2.1). Catalysed by pantoate--beta-alanine ligase: panC (SNOUR_18975).

Molybdenum cofactor biosynthesis, GTP => molybdenum cofactor (module M00880, partly present)
1. GTP => (8S)-3',8-Cyclo-7,8-dihydroguanosine 5'-triphosphate. GTP + S-Adenosyl-L-methionine + Reduced acceptor <=> (8S)-3',8-Cyclo-7,8-dihydroguanosine 5'-triphosphate + 5'-Deoxyadenosine + L-Methionine + Acceptor (R09394, EC 4.1.99.22). Catalysed by GTP 3',8-cyclase: SNOUR_27810, moaA (SNOUR_31150).
2. (8S)-3',8-Cyclo-7,8-dihydroguanosine 5'-triphosphate => Precursor Z. (8S)-3',8-Cyclo-7,8-dihydroguanosine 5'-triphosphate + H2O <=> Precursor Z + Diphosphate (R11372, EC 4.6.1.17). Catalysed by cyclic pyranopterin monophosphate synthase: moaC (SNOUR_24425).
3. Precursor Z => Molybdopterin. Precursor Z + 2 Thiocarboxy-[sulfur-carrier protein] <=> Molybdopterin + 2 Sulfur-carrier protein (R09395, EC 2.8.1.12). Catalysed by molybdopterin synthase catalytic subunit: SNOUR_15485.
4. Molybdopterin => Adenylated molybdopterin. Reaction R09726. No gene is listed for this step.
5. Adenylated molybdopterin => Molybdoenzyme molybdenum cofactor. Adenylated molybdopterin + Molybdate <=> Molybdoenzyme molybdenum cofactor + AMP + H2O (R09735, EC 2.10.1.1). Catalysed by molybdopterin molybdotransferase: SNOUR_21535, SNOUR_24420.

C1-unit interconversion, prokaryotes (module M00140, partly present)
1. Tetrahydrofolate => 5,10-Methylenetetrahydrofolate. 5,10-Methylenetetrahydrofolate + Glycine + H2O <=> Tetrahydrofolate + L-Serine (R00945, EC 2.1.2.1). Catalysed by glycine hydroxymethyltransferase: SNOUR_14315, SNOUR_14790, SNOUR_17020, SNOUR_40705.
2. 5,10-Methylenetetrahydrofolate <=> 5,10-Methenyltetrahydrofolate. 5,10-Methylenetetrahydrofolate + NADP+ <=> 5,10-Methenyltetrahydrofolate + NADPH (R01220, EC 1.5.1.5). Catalysed by methylenetetrahydrofolate dehydrogenase (NADP+) / methenyltetrahydrofolate cyclohydrolase: folD (SNOUR_17145), folD1 (SNOUR_35505).
3. 5,10-Methenyltetrahydrofolate <=> 10-Formyltetrahydrofolate. 5,10-Methenyltetrahydrofolate + H2O <=> 10-Formyltetrahydrofolate + H+ (R01655, EC 3.5.4.9). Catalysed by methylenetetrahydrofolate dehydrogenase (NADP+) / methenyltetrahydrofolate cyclohydrolase: folD, folD1.
4. 10-Formyltetrahydrofolate => Tetrahydrofolate. Reaction R00943. No gene is listed for this step.

Further reactions
- Demethylmenaquinol => Menaquinol. Demethylmenaquinol + S-Adenosyl-L-methionine <=> Menaquinol + S-Adenosyl-L-homocysteine (R09736, EC 2.1.1.163). Catalysed by demethylmenaquinone methyltransferase / 2-methoxy-6-polyprenyl-1,4-benzoquinol methylase: ubiE (SNOUR_22850).
- 4-Hydroxybenzoate + all-trans-Polyprenyl diphosphate => 4-Hydroxy-3-polyprenylbenzoate. all-trans-Polyprenyl diphosphate + 4-Hydroxybenzoate <=> 4-Hydroxy-3-polyprenylbenzoate + Diphosphate (R05000, EC 2.5.1.39). Catalysed by 4-hydroxybenzoate polyprenyltransferase: SNOUR_22745.
- 4-Hydroxy-3-polyprenylbenzoate => 2-Polyprenylphenol. 2-Polyprenylphenol + CO2 <=> 4-Hydroxy-3-polyprenylbenzoate (R04985, EC 4.1.1.98). Catalysed by 4-hydroxy-3-polyprenylbenzoate decarboxylase: SNOUR_22740; flavin prenyltransferase: pad1 (SNOUR_06675), SNOUR_22760.
- 2-Methoxy-6-all-trans-polyprenyl-1,4-benzoquinol => 5-Methoxy-2-methyl-3-(all-trans-polyprenyl)benzene-1,4-diol. S-Adenosyl-L-methionine + 2-Methoxy-6-all-trans-polyprenyl-1,4-benzoquinol <=> S-Adenosyl-L-homocysteine + 5-Methoxy-2-methyl-3-(all-trans-polyprenyl)benzene-1,4-diol (R09737, EC 2.1.1.201). Catalysed by demethylmenaquinone methyltransferase / 2-methoxy-6-polyprenyl-1,4-benzoquinol methylase: ubiE.
- D-Fructose 6-phosphate => D-Mannose 6-phosphate. D-Mannose 6-phosphate <=> D-Fructose 6-phosphate (R00772, EC 5.3.1.8). Catalysed by mannose-6-phosphate isomerase: SNOUR_25380.
- D-Mannose 1-phosphate => GDP-mannose. GTP + D-Mannose 1-phosphate <=> Diphosphate + GDP-mannose (R00885, EC 2.7.7.13). Catalysed by mannose-1-phosphate guanylyltransferase: SNOUR_25315.
- D-Glucose 1-phosphate => UDP-glucose. UTP + D-Glucose 1-phosphate <=> Diphosphate + UDP-glucose (R00289, EC 2.7.7.9). Catalysed by UTP--glucose-1-phosphate uridylyltransferase: yngB (SNOUR_24415).
- UDP-glucose => UDP-glucuronate. UDP-glucose + H2O + 2 NAD+ <=> UDP-glucuronate + 2 NADH + 2 H+ (R00286, EC 1.1.1.22). Catalysed by UDPglucose 6-dehydrogenase: SNOUR_25120.
- 2-Oxo-3-hydroxy-4-phosphobutanoate <=> O-Phospho-4-hydroxy-L-threonine. O-Phospho-4-hydroxy-L-threonine + 2-Oxoglutarate <=> 2-Oxo-3-hydroxy-4-phosphobutanoate + L-Glutamate (R05085, EC 2.6.1.52). Catalysed by phosphoserine aminotransferase: serC (SNOUR_17770).
- Pyridoxine phosphate => Pyridoxal phosphate. Pyridoxine phosphate + Oxygen <=> Hydrogen peroxide + Pyridoxal phosphate (R00278, EC 1.4.3.5). Catalysed by pyridoxamine 5'-phosphate oxidase: pdxH (SNOUR_17665), SNOUR_23665.
- Thiamin monophosphate => Thiamine. Thiamin monophosphate + H2O <=> Thiamine + Orthophosphate (R02135, EC 3.1.3.1). Catalysed by alkaline phosphatase: strK.
- (2S)-2-Phospholactate => (2S)-Lactyl-2-diphospho-5'-guanosine. (2S)-2-Phospholactate + GTP <=> (2S)-Lactyl-2-diphospho-5'-guanosine + Diphosphate (R09397, EC 2.7.7.68). Catalysed by 2-phospho-L-lactate/phosphoenolpyruvate guanylyltransferase: SNOUR_13820.
- (2S)-Lactyl-2-diphospho-5'-guanosine + 7,8-Didemethyl-8-hydroxy-5-deazariboflavin => Coenzyme F420-0. 7,8-Didemethyl-8-hydroxy-5-deazariboflavin + (2S)-Lactyl-2-diphospho-5'-guanosine <=> Coenzyme F420-0 + GMP (R09398, EC 2.7.8.28). Catalysed by LPPG:FO 2-phospho-L-lactate transferase: cofD (SNOUR_25330).
- 3-Aminopropanal => beta-Alanine. 3-Aminopropanal + NAD+ + H2O <=> beta-Alanine + NADH + H+ (R00904, EC 1.2.1.3). Catalysed by aldehyde dehydrogenase (NAD+): SNOUR_02060, SNOUR_03305, dhaS (SNOUR_16710), yfmT (SNOUR_19205), SNOUR_28660, SNOUR_31775.
- 8-Amino-7-(carboxyamino)nonanoate => Dethiobiotin. 8-Amino-7-(carboxyamino)nonanoate + ATP <=> Dethiobiotin + ADP + Orthophosphate (R12934, EC 6.3.3.3). Catalysed by dethiobiotin synthetase: bioD.
- L-Glutamate => gamma-L-Glutamyl-L-cysteine. ATP + L-Glutamate + L-Cysteine <=> ADP + Orthophosphate + gamma-L-Glutamyl-L-cysteine (R00894, EC 6.3.2.2). Catalysed by glutamate---cysteine ligase: SNOUR_08400.
- D-Ribose 5-phosphate + D-Glyceraldehyde 3-phosphate + L-Glutamine => Pyridoxal phosphate. D-Ribose 5-phosphate + D-Glyceraldehyde 3-phosphate + L-Glutamine <=> Pyridoxal phosphate + L-Glutamate + 3 H2O + Orthophosphate (R10089, EC 4.3.3.6). Catalysed by pyridoxal 5'-phosphate synthase pdxS subunit: pdxS (SNOUR_32840); pyridoxal 5'-phosphate synthase pdxT subunit: pdxT (SNOUR_32845).
- Chorismate => 4-Amino-4-deoxychorismate. Chorismate + L-Glutamine <=> 4-Amino-4-deoxychorismate + L-Glutamate (R01716, EC 2.6.1.85). Catalysed by para-aminobenzoate synthetase component II: trpG (SNOUR_21345); para-aminobenzoate synthetase component I: SNOUR_32720; para-aminobenzoate synthetase: pab (SNOUR_23970).
- Phylloquinone => Phylloquinol. Phylloquinone + NADH + H+ <=> Phylloquinol + NAD+ (R03816, EC 1.6.5.2). Catalysed by NAD(P)H dehydrogenase (quinone): SNOUR_19185; NAD(P)H dehydrogenase (quinone): SNOUR_09645.
- Heme => Heme O. Heme + H2O + trans,trans-Farnesyl diphosphate <=> Heme O + Diphosphate (R07411, EC 2.5.1.141). Catalysed by heme o synthase: ctaB (SNOUR_30710).
- Heme O => Heme A. Heme O + H2O + 2 Acceptor <=> Heme A + 2 Reduced acceptor (R07412, EC 1.17.99.9). Catalysed by heme a synthase: SNOUR_30725.
- GTP => 7,8-Dihydroneopterin 3'-triphosphate. GTP + H2O <=> 7,8-Dihydroneopterin 3'-triphosphate + Formate (R00424, EC 3.5.4.16). Catalysed by GTP cyclohydrolase IA: folE.
- 4-Methyl-5-(2-phosphooxyethyl)thiazole + 4-Amino-5-hydroxymethyl-2-methylpyrimidine diphosphate => Thiamin monophosphate. 4-Amino-5-hydroxymethyl-2-methylpyrimidine diphosphate + 4-Methyl-5-(2-phosphooxyethyl)thiazole <=> Diphosphate + Thiamin monophosphate (R03223, EC 2.5.1.3). Catalysed by thiamine-phosphate pyrophosphorylase: thiE.
- Menaquinone => Menaquinol. Menaquinone + H+ + NADH <=> Menaquinol + NAD+ (R02964, EC 1.6.5.2). Catalysed by NAD(P)H dehydrogenase (quinone): SNOUR_19185; NAD(P)H dehydrogenase (quinone): SNOUR_09645.
- NAD+ => NADP+. ATP + NAD+ <=> ADP + NADP+ (R00104, EC 2.7.1.23). Catalysed by NAD+ kinase: ppnK1 (SNOUR_02180), ppnK2 (SNOUR_31390).
- Dihydrofolate <=> Folate. Dihydrofolate + NAD+ <=> Folate + NADH + H+ (R02235, EC 1.5.1.3). Catalysed by dihydrofolate reductase: SNOUR_39300.
- Folate => Tetrahydrofolate. Tetrahydrofolate + 2 NAD+ <=> Folate + 2 NADH + 2 H+ (R00937, EC 1.5.1.3). Catalysed by dihydrofolate reductase: SNOUR_39300.
- Tetrahydrofolate <=> THF-L-glutamate. ATP + Tetrahydrofolate + L-Glutamate <=> ADP + Orthophosphate + THF-L-glutamate (R00942, EC 6.3.2.17). Catalysed by dihydrofolate synthase / folylpolyglutamate synthase: SNOUR_27275, SNOUR_37305.
- Folate => Tetrahydrofolate. Tetrahydrofolate + 2 NADP+ <=> Folate + 2 NADPH + 2 H+ (R00940, EC 1.5.1.3). Catalysed by dihydrofolate reductase: SNOUR_39300.
- Dihydrofolate <=> Folate. Dihydrofolate + NADP+ <=> Folate + NADPH + H+ (R02236, EC 1.5.1.3). Catalysed by dihydrofolate reductase: SNOUR_39300.
- 4-Amino-5-hydroxymethyl-2-methylpyrimidine => 4-Amino-2-methyl-5-(phosphooxymethyl)pyrimidine. ATP + 4-Amino-5-hydroxymethyl-2-methylpyrimidine <=> ADP + 4-Amino-2-methyl-5-(phosphooxymethyl)pyrimidine (R03471, EC 2.7.1.49). Catalysed by hydroxymethylpyrimidine/phosphomethylpyrimidine kinase: thiD.
- Enzyme N6-(dihydrolipoyl)lysine <=> Enzyme N6-(lipoyl)lysine. Enzyme N6-(dihydrolipoyl)lysine + NAD+ <=> Enzyme N6-(lipoyl)lysine + NADH + H+ (R07618, EC 1.8.1.4). Catalysed by dihydrolipoyl dehydrogenase: SNOUR_29490, lpd (SNOUR_37990).
- L-Methionine => S-Adenosyl-L-methionine. Orthophosphate + Diphosphate + S-Adenosyl-L-methionine <=> ATP + L-Methionine + H2O (R00177, EC 2.5.1.6). Catalysed by S-adenosylmethionine synthetase: metK (SNOUR_33085).
- Nicotinamide => Nicotinate. Nicotinamide + H2O <=> Nicotinate + Ammonia (R01268, EC 3.5.1.19). Catalysed by nicotinamidase/pyrazinamidase: pncA (SNOUR_25935).
- Nicotinate => Nicotinate D-ribonucleotide. Nicotinate D-ribonucleotide + Diphosphate + ADP + Orthophosphate <=> Nicotinate + 5-Phospho-alpha-D-ribose 1-diphosphate + ATP + H2O + H+ (R01724, EC 6.3.4.21). Catalysed by nicotinate phosphoribosyltransferase: SNOUR_06215, pncB1 (SNOUR_25940).
- Cob(I)alamin => Cobamide coenzyme. ATP + Cob(I)alamin <=> Triphosphate + Cobamide coenzyme (R01492, EC 2.5.1.17). Catalysed by cob(I)alamin adenosyltransferase: SNOUR_14715; cob(I)alamin adenosyltransferase: SNOUR_30940.
- 3-(4-Hydroxyphenyl)pyruvate => Homogentisate. 3-(4-Hydroxyphenyl)pyruvate + Oxygen <=> Homogentisate + CO2 (R02521, EC 1.13.11.27). Catalysed by 4-hydroxyphenylpyruvate dioxygenase: hpd (SNOUR_25855).
- L-Cysteine => [Enzyme]-S-sulfanylcysteine. [Enzyme]-cysteine + L-Cysteine <=> [Enzyme]-S-sulfanylcysteine + L-Alanine (R07460, EC 2.8.1.7). Catalysed by cysteine desulfurase: iscS (SNOUR_14245), SNOUR_29595.
- Octanoic acid => [Lipoyl-carrier protein E2]-N6-octanoyl-L-lysine. ATP + Octanoic acid + Lipoyl-carrier protein E2 <=> [Lipoyl-carrier protein E2]-N6-octanoyl-L-lysine + AMP + Diphosphate (R12429, EC 6.3.1.20). Catalysed by lipoate---protein ligase: SNOUR_10835.
- 7,8-Dihydrobiopterin => Tetrahydrobiopterin. Tetrahydrobiopterin + NADP+ <=> 7,8-Dihydrobiopterin + NADPH + H+ (R11765, EC 1.5.1.3). Catalysed by dihydrofolate reductase: SNOUR_39300.
- THF-polyglutamate <=> THF-polyglutamate. ATP + THF-polyglutamate(n) + L-Glutamate <=> ADP + Orthophosphate + THF-polyglutamate(n+1) (R04241, EC 6.3.2.17). Catalysed by dihydrofolate synthase / folylpolyglutamate synthase: SNOUR_27275, SNOUR_37305.

Modules complete in this genome
- Tetrahydrofolate biosynthesis, GTP => THF (M00126)
- Adenine ribonucleotide biosynthesis, IMP => ADP,ATP (M00049)
- Pyrimidine ribonucleotide biosynthesis, UMP => UDP/UTP,CDP/CTP (M00052)
- NAD biosynthesis, aspartate => quinolinate => NAD (M00115)
- Coenzyme A biosynthesis, pantothenate => CoA (M00120)
- Cobalamin biosynthesis, cobyrinate a,c-diamide => cobalamin (M00122)
- Biotin biosynthesis, pimeloyl-ACP/CoA => biotin (M00123)
- Siroheme biosynthesis, glutamyl-tRNA => siroheme (M00846)
- Lipoic acid biosynthesis, plants and bacteria, octanoyl-ACP => dihydrolipoyl-E2/H (M00881)
- Heme biosynthesis, bacteria, glutamyl-tRNA => coproporphyrin III => heme (M00926)
- Pyridoxal phosphate biosynthesis, R5P + glyceraldehyde-3P + glutamine => pyridoxal-P (M00916)
- Menaquinone biosynthesis, futalosine pathway (M00930)
